# beta-Lactam resistance - Orientia tsutsugamushi Ikeda
KEGG pathway ott01501
Organism: Orientia tsutsugamushi Ikeda (Prokaryotes > Bacteria > Alphaproteobacteria > Orientia)
Derived from the reference map by orthology, which does not show that the pathway is active here.
Class: Human Diseases > Drug resistance: antimicrobial

## Interactions and regulation (reference wiring, genes placed by orthology)
Key: -> activation, -| inhibition, => induced expression, =| repressed expression, --- binding, -+- dissociation, ..> indirect effect, -/- lost interaction, ... state change.
beta-Lactam antibiotics -| pbpA1; ftsI; tolC
beta-Lactam antibiotics -> ampG1 (indirect effect)

## Genes
ampG1 (OTT_1415): AmpG protein [K08218]
tolC (OTT_0076): outer membrane protein TolC precursor [K12340]
pbpA1 (OTT_1578): penicillin-binding protein PbpA1 [K05515; EC 3.4.16.4]
ftsI (OTT_1875): penicillin-binding protein PbpA2 [K03587; EC 3.4.16.4]
